Terpenoid backbone biosynthesis in an organism or community that the file does not name
Subsystem of iCyn731 (Fxe/biomodels), a genome-scale metabolic model of an organism or community that the file does not name. It holds 14 reactions and 9 genes.
The model file names no subsystems; reactions are grouped by the subsystem or pathway that their identifiers have in BiGG, VMH, KEGG or MetaCyc, so a group may be only a fragment of its pathway.

reaction | equation | compartment | EC | gene rule | PMID
rxn03907: CTP: 2-C-Methyl-D-erythritol 4-phosphate cytidylyltransferase | H+ + CTP + 2-C-methyl-D-erythritol4-phosphate => PPi + 4--cytidine5-diphospho-2-C-methyl-D-erythritol | cytosol | 2.7.7.60 | Cyan7425_0571 | -
rxn03908: ATP: 4-(Cytidine 5'-diphospho)-2-C-methyl-D-erythritol | ATP + 4--cytidine5-diphospho-2-C-methyl-D-erythritol => ADP + 2-phospho-4--cytidine5-diphospho-2-C-methyl-D-erythritol | cytosol | 2.7.1.148 | Cyan7425_0570 | -
rxn03910: 2-Phospho-4-(cytidine 5'-diphospho)-2-C-methyl-D-erythritol | 2-phospho-4--cytidine5-diphospho-2-C-methyl-D-erythritol => CMP + 2-C-methyl-D-erythritol2-4-cyclodiphosphate | cytosol | 4.6.1.12 | Cyan7425_3983 | -
rxn03958: 1-Deoxy-D-xylulose-5-phosphate isomeroreductase | NADP + 2-C-methyl-D-erythritol4-phosphate <=> H+ + NADPH + 1-deoxy-D-xylulose5-phosphate | cytosol | 1.1.1.267 | Cyan7425_3999 | -
rxn04996: dimethyallyl diphosphate:NADP+ oxidoreductase | H+ + NADPH + 1-Hydroxy-2-methyl-2-butenyl 4-diphosphate => H2O + NADP + DMAPP | cytosol | 1.17.1.2 | Cyan7425_2354 | -
rxn00830: Isopentenyl-diphosphate delta3-delta2-isomerase | Isopentenyldiphosphate <=> DMAPP | cytosol | 5.3.3.2 | Cyan7425_3586 | -
rxn01213: Dimethylallyl-diphosphate:isopentenyl-diphosphate | Isopentenyldiphosphate + DMAPP => PPi + Geranyldiphosphate | cytosol | 2.5.1.1 | Cyan7425_0972 | -
rxn01466: Geranyl-diphosphate:isopentenyl-diphosphate geranyltrans-transferase | Geranyldiphosphate + Isopentenyldiphosphate => PPi + Farnesyldiphosphate | cytosol | 2.5.1.10 | Cyan7425_0972 | -
rxn01486: trans,trans-Farnesyl-diphosphate:isopentenyl-diphosphate | Isopentenyldiphosphate + Farnesyldiphosphate => PPi + Geranylgeranyl diphosphate | cytosol | 2.5.1.29 | Cyan7425_0972 | -
rxn01487: Geranylgeranyl reductase | 3 H+ + 3 NADPH + Geranylgeranyl diphosphate => 3 NADP + Phytyl diphosphate | cytosol | 1.3.1.83 | Cyan7425_1664 | -
rxn04113: 1-hydroxy-2-methyl-2-(E)-butenyl 4-diphosphate reductase (ipdp) (NADP) | H+ + NADPH + 1-Hydroxy-2-methyl-2-butenyl 4-diphosphate => H2O + NADP + Isopentenyldiphosphate | cytosol | 1.17.1.2 | Cyan7425_2354 | -
rxn04308: di-trans,poly-cis-Decaprenyl-diphosphate:isopentenyl-diphosphate | 7 Isopentenyldiphosphate + trans,trans,cis-Geranylgeranyl diphosphate => 7 PPi + Bactoprenyl diphosphate | cytosol | 2.5.1.31 | Cyan7425_4700 | -
rxn08352: 1-hydroxy-2-methyl-2-(E)-butenyl 4-diphosphate reductase (dmpp) | NADH + H+ + 1-Hydroxy-2-methyl-2-butenyl 4-diphosphate => H2O + NAD + DMAPP | cytosol | 1.17.1.2 | Cyan7425_2354 | -
rxn08756: 1-hydroxy-2-methyl-2-(E)-butenyl 4-diphosphate reductase (ipdp) | NADH + H+ + 1-Hydroxy-2-methyl-2-butenyl 4-diphosphate => H2O + NAD + Isopentenyldiphosphate | cytosol | 1.17.1.2 | Cyan7425_2354 | -